1261060.4 (emmamglass/Gardnerella_Pangenome): Tyrosine metabolism
Organism: Gardnerella vaginalis JCP7672
4 reactions and 4 genes.
The model file names no subsystems; reactions are grouped by the subsystem or pathway that their identifiers have in BiGG, VMH, KEGG or MetaCyc, so a group may be only a fragment of its pathway.
Gene identifiers with a prefix, such as nop:Nos7524_1812, appear to be sequence matches in KEGG and can belong to other species.

- p-hydroxyphenylpyruvate => 4-Hydroxy-enol-phenylpyruvate in the cytosol. 3-(4-Hydroxyphenyl)pyruvate keto-enol-isomerase (EC 5.3.2.1), encoded by nop:Nos7524_1812.
- 3,4-Dihydroxymandelaldehyde + NADH + H+ <=> 3,4-Dihydroxyphenylethyleneglycol + NAD in the cytosol. 3,4-Dihydroxyphenylglycolaldehyde Reductase (EC 1.1.1.1), encoded by gvg:HMPREF0421_20841 or gvg:HMPREF0421_21285.
- 5-Carboxy-2-oxohept-3-enedioate + H+ => 2-Hydroxyhepta-2,4-dienedioate + CO2 in the cytosol. 5-Oxopent-3-ene-1,2,5-tricarboxylate carboxy-lyase (EC 4.1.1.68), encoded by aad:TC41_0457.
- 2-Oxohept-3-enedioate <=> 2-Hydroxyhepta-2,4-dienedioate in the cytosol. rxn02885 (EC 5.3.2.M1, 5.3.3.-), encoded by aad:TC41_0457.

Genes: nop:Nos7524_1812, gvg:HMPREF0421_20841, gvg:HMPREF0421_21285, aad:TC41_0457